INOSITOL PHOSPHATE METABOLISM in an organism or community that the file does not name
Subsystem of AUG25_reduced_model_CF_WT_P4_Bio142 (LewisLabUCSD/iCHO3K), a genome-scale metabolic model of an organism or community that the file does not name. It holds 40 reactions and 91 genes.

1. Phosphatidylinositol-3, 4, 5-Trisphosphate 3-Phosphatase (HMR_6584)
   h2o + 1-phosphatidyl-1d-myo-inositol 5-phosphate(3-) -> phosphate + 1-phosphatidyl-1d-myo-inositol(1-)  (Golgi apparatus)
   Genes: LOC100753123 or Pten

2. Myo-Inositol-1-Phosphate Synthase (MI1PS), EC 5.5.1.4
   d-glucose 6-phosphate -> 1d-myo-inositol 1-phosphate(2-)  (cytosol)
   Genes: Isyna1

3. myo-inositol 1-phosphatase (MI1PP), EC 3.1.3.25
   h2o + 1d-myo-inositol 1-phosphate(2-) -> phosphate + myo-inositol  (cytosol)
   Genes: Impa1 or Impa2 or Mtmr1 or Mtmr2

4. 1D-Myo-Inositol-3-Phosphate Lyase (Isomerizing) (MI3PS), EC 5.5.1.4
   d-glucose 6-phosphate -> 1d-myo-inositol 3-phosphate(2-)  (cytosol)
   Genes: Isyna1

5. myo-inositol 3-phosphatase (MI3PP), EC 3.1.3.25
   h2o + 1d-myo-inositol 3-phosphate(2-) -> phosphate + myo-inositol  (cytosol)
   Genes: Impa1 or Impa2

6. HMR 6545 (HMR_6545)
   h2o + 1-phosphatidyl-1d-myo-inositol 3,5-bisphosphate(5-) -> phosphate + 1-phosphatidyl-1d-myo-inositol 3-phosphate(3-)  (cytosol)
   Genes: Mtmr7 or Phpt1 or Mtmr1 or Mtmr2 or Tns2 or Nt5dc3 or Fig4 or Plppr5 or Nt5c or Sgpp1 or Ctdspl2 or Ptprq or Mtmr6 or Dusp11 or Ptpdc1 or Plpp7 or Sgpp2 or Mtmr14 or Inppl1 or Pmpca or Inpp5f or Nt5m or Plpp6 or Sacm1l or LOC100758361

7. phosphatidylinositol 3-phosphate 4-kinase (PI3P4K)
   atp c10h12n5o13p3 + 1-phosphatidyl-1d-myo-inositol 3-phosphate(3-) -> H+ + adp c10h12n5o10p2 + 1-phosphatidyl-1d-myo-inositol 3,4-bisphosphate(5-)  (cytosol)
   Genes: LOC100750926 or Pip5k1a or Pip5k1c or Pip4k2b or Pip4k2a

8. Phosphatidylinositol-3, 4, 5-Trisphosphate 3-Phosphatase (PI34P3P), EC 3.1.3.64, 3.1.3.67
   h2o + 1-phosphatidyl-1d-myo-inositol 3,4-bisphosphate(5-) -> phosphate + 1-phosphatidyl-1d-myo-inositol 4-phosphate(3-)  (cytosol)
   Genes: Pten or LOC100753123

9. phosphatidylinositol 4-phosphate phospholipase C (PI4PLC)
   h2o + 1-phosphatidyl-1d-myo-inositol 4-phosphate(3-) -> H+ + Diacylglycerol + 1d-myo-inositol 1,4-bisphosphate  (cytosol)
   Genes: Plcz1 or Plcd3 or Plcxd2 or Plcd1 or Plce1 or Plcg2 or Plcb4 or Plcb1 or Plcb3 or Plcg1 or Plcl1 or Plcb2 or Plch2 or Plch1 or Plcd4

10. inositol-1,4-bisphosphate 1-phosphatase (MI14PP), EC 3.1.3.57
   h2o + 1d-myo-inositol 1,4-bisphosphate -> phosphate + 1d-myo-inositol 4-phosphate(2-)  (cytosol)
   Genes: LOC100755639 or Inpp1

11. myo-inositol 4-phosphatase (MI4PP), EC 3.1.3.25
   h2o + 1d-myo-inositol 4-phosphate(2-) -> phosphate + myo-inositol  (cytosol)
   Genes: Impa1 or Impa2

12. Phosphatidylinositol-3, 4, 5-Trisphosphate 3-Phosphatase (HMR_6558)
   h2o + 1-phosphatidyl-1d-myo-inositol 3,4,5-trisphosphate(7-) -> phosphate + 1-phosphatidyl-1d-myo-inositol 3,5-bisphosphate(5-)  (cytosol)
   Genes: LOC100753123 or Pten

13. 1-Phosphatidylinositol-4-Phosphate 5-Kinase (HMR_6595)
   atp c10h12n5o13p3 + 1-phosphatidyl-1d-myo-inositol 3,5-bisphosphate(5-) -> H+ + adp c10h12n5o10p2 + 1-phosphatidyl-1d-myo-inositol 3,4,5-trisphosphate(7-)  (cytosol)
   Genes: LOC100750926 or Pip5k1a or Pip5kl1 or Pip5k1c

14. phosphatidylinositol-3,4,5-trisphosphate 3-phosphatase (PI345P3P)
   h2o + 1-phosphatidyl-1d-myo-inositol 3,4,5-trisphosphate(7-) -> phosphate + phosphatidylinositol 4,5-bisphosphate  (cytosol)
   Genes: Pten or LOC100753123

15. phosphatidylinositol-4,5-bisphosphate 4-phosphatase (PI45P4P)
   h2o + phosphatidylinositol 4,5-bisphosphate -> phosphate + 1-phosphatidyl-1d-myo-inositol 5-phosphate(3-)  (cytosol)
   Genes: Pip4p1 or Pip4p2

16. Phosphatidylinositol-3, 4, 5-Trisphosphate 3-Phosphatase (HMR_6583)
   h2o + 1-phosphatidyl-1d-myo-inositol 5-phosphate(3-) -> phosphate + 1-phosphatidyl-1d-myo-inositol(1-)  (cytosol)
   Genes: LOC100753123 or Pten

17. phosphatidylinositol 5-kinase (PIK5)
   atp c10h12n5o13p3 + 1-phosphatidyl-1d-myo-inositol(1-) -> H+ + adp c10h12n5o10p2 + 1-phosphatidyl-1d-myo-inositol 5-phosphate(3-)  (cytosol)
   Genes: Pip5k1a or Pip5k1c or LOC100750926

18. phosphatidylinositol-5-phosphate 3-kinase (PI5P3K)
   atp c10h12n5o13p3 + 1-phosphatidyl-1d-myo-inositol 5-phosphate(3-) -> H+ + adp c10h12n5o10p2 + 1-phosphatidyl-1d-myo-inositol 3,5-bisphosphate(5-)  (cytosol)
   Genes: (Pik3r1 and Pik3cb) or (Pik3r5 and Pik3cg) or (Pik3r1 and Pik3ca) or Pik3c2b or Pik3c2a or (Pik3cd and Pik3r2) or (Pik3r2 and Pik3cb) or Pik3c2g or (Pik3ca and LOC100774067) or Pik3cg or (Pik3cb and LOC100774067) or (Pik3cd and Pik3r1) or (Pik3r2 and Pik3ca) or Pik3c3 or (Pik3cd and LOC100774067)

19. phosphatidylinositol-5-phosphate 4-kinase (PI5P4K)
   atp c10h12n5o13p3 + 1-phosphatidyl-1d-myo-inositol 5-phosphate(3-) -> H+ + adp c10h12n5o10p2 + phosphatidylinositol 4,5-bisphosphate  (cytosol)
   Genes: Pip4k2c or Pip4k2a or Pip4k2b

20. phosphatidylinositol 4,5-bisphosphate phospholipase C (PI45PLC)
   h2o + phosphatidylinositol 4,5-bisphosphate -> H+ + Diacylglycerol + 1d myo inositol 1 4 5 trisphosphate c6h9o15p3  (cytosol)
   Genes: Plcz1 or Plcd3 or Plcxd2 or Plch1 or Plce1 or Plcg2 or Plcb4 or Plcb1 or Plcb3 or Plcg1 or Plcl1 or Plcd4 or Plcb2 or Plch2 or Plcd1

21. inositol-1,4,5-trisphosphate 3-kinase (MI145PK)
   atp c10h12n5o13p3 + 1d myo inositol 1 4 5 trisphosphate c6h9o15p3 -> H+ + adp c10h12n5o10p2 + 1d myo inositol 1 3 4 5 tetrakisphosphate c6h8o18p4  (cytosol)
   Genes: Itpka or Itpkc or Itpkb

22. D-Myo-Inositol 1, 3, 4, 5-Tetrakisphosphate 3-Phosphohydrolase (HMR_6564)
   h2o + 1d myo inositol 1 3 4 5 tetrakisphosphate c6h8o18p4 -> phosphate + 1d myo inositol 1 4 5 trisphosphate c6h9o15p3  (cytosol)
   Genes: Minpp1

23. inositol-1,4,5-trisphosphate 5-phosphatase (MI145PP)
   h2o + 1d myo inositol 1 4 5 trisphosphate c6h9o15p3 -> phosphate + 1d-myo-inositol 1,4-bisphosphate  (cytosol)
   Genes: Inpp5d or Synj1 or Inppl1 or Inpp5j or Synj1 or Inpp5j or Inpp5b or Inpp5e or Inpp5a

24. inositol-1,3,4,5-trisphosphate 5-phosphatase (MI1345PP)
   h2o + 1d myo inositol 1 3 4 5 tetrakisphosphate c6h8o18p4 -> phosphate + 1d-myo-inositol 1,3,4-trisphosphate  (cytosol)
   Genes: Inpp5d or Synj1 or Inppl1 or Inpp5j or Synj1 or Inpp5j or Inpp5b or Inpp5e or Inpp5a

25. ATP:1D-Myo-Inositol-1, 3, 4-Trisphosphate 5-Phosphotransferase (HMR_6566)
   atp c10h12n5o13p3 + 1d-myo-inositol 1,3,4-trisphosphate -> H+ + adp c10h12n5o10p2 + 1d myo inositol 1 3 4 5 tetrakisphosphate c6h8o18p4  (cytosol)
   Genes: Itpk1

26. inositol-1,3,4-trisphosphate 1-phosphatase (MI134PP), EC 3.1.3.57
   h2o + 1d-myo-inositol 1,3,4-trisphosphate -> phosphate + 1d-myo-inositol 3,4-bisphosphate  (cytosol)
   Genes: LOC100755639 or Inpp1

27. inositol-3,4-bisphosphate 4-phosphatase (MI34PP), EC 3.1.3.66
   h2o + 1d-myo-inositol 3,4-bisphosphate -> phosphate + 1d-myo-inositol 3-phosphate(2-)  (cytosol)
   Genes: Inpp4a or Inpp4b

28. phosphatidylinositol phospholipase C (PIPLC)
   h2o + 1-phosphatidyl-1d-myo-inositol(1-) -> H+ + Diacylglycerol + 1d-myo-inositol 1-phosphate(2-)  (cytosol)
   Genes: Plcb1 or Plcg2 or Plch1 or Plcd3 or Plcz1 or Plcd4 or Plch2 or Plcg1 or Plce1 or Plcxd2 or Plcb4 or Plcb3 or Plcl1 or Plcb2 or Plcd1

29. phosphatidylinositol-3,4,5-trisphosphate 5-phosphatase (PI345P5P)
   h2o + 1-phosphatidyl-1d-myo-inositol 3,4,5-trisphosphate(7-) -> phosphate + 1-phosphatidyl-1d-myo-inositol 3,4-bisphosphate(5-)  (cytosol)
   Genes: Inpp5b or Inpp5j or Inpp5d or Inppl1 or Synj2 or Inpp5e or Synj1 or Inpp5j or Synj1 or Inpp5a

30. ATP:1D-Myo-Inositol-Hexakisphosphate 5-Phosphotransferase (HMR_7652)
   atp c10h12n5o13p3 + Phytic acid -> H+ + adp c10h12n5o10p2 + 5 diphosphoinositol pentakisphosphate c6h6o27p7  (cytosol)
   Genes: Ip6k2 or Ppip5k2 or Ip6k3 or Ppip5k1 or Ip6k1

31. 5-diphosphoinositol-1,2,3,4,6-pentakisphosphate diphosphohydrolase (PMI12346PH), EC 3.6.1.52
   h2o + 5 diphosphoinositol pentakisphosphate c6h6o27p7 -> phosphate + Phytic acid  (cytosol)
   Genes: LOC100758392 or Nudt4 or LOC103158569 or Ip6k3 or Ip6k1

32. inositol-1,2,3,4,5,6-hexaphosphate 2-phosphatase (MI123456PP)
   h2o + Phytic acid -> H+ + phosphate + myo-inositol 1,3,4,5,6-pentakisphosphate(10-)  (cytosol)
   Genes: Ip6k3 or Ip6k1 or LOC100758392 or Nudt4 or LOC103158569

33. inositol-1,3,4,5,6-pentakisphosphate 2-kinase (MI13456PK)
   atp c10h12n5o13p3 + myo-inositol 1,3,4,5,6-pentakisphosphate(10-) -> adp c10h12n5o10p2 + Phytic acid  (cytosol)
   Genes: Ippk

34. inositol hexakisphosphate kinase, nuclear (MINOHPKn), EC 2.7.4.21
   atp c10h12n5o13p3 + Phytic acid -> H+ + adp c10h12n5o10p2 + 5 diphosphoinositol pentakisphosphate c6h6o27p7  (nucleus)
   Genes: Ip6k2 or Ip6k3 or Ip6k1

35. 5-diphosphoinositol-1,2,3,4,6-pentakisphosphate diphosphohydrolase, nuclear (PMI12346PHn), EC 3.6.1.52
   h2o + 5 diphosphoinositol pentakisphosphate c6h6o27p7 -> phosphate + Phytic acid  (nucleus)
   Genes: Ip6k2 or Ip6k1 or Ip6k3 or Nudt4 or LOC100758392 or LOC103158569

36. diphosphoinositol-1,3,4,6-tetrakisphosphate diphosphohydrolase, nucleus (PMI1346PHn)
   h2o + Phytic acid -> H+ + phosphate + myo-inositol 1,3,4,5,6-pentakisphosphate(10-)  (nucleus)
   Genes: Ip6k3 or Ip6k2 or Ip6k1 or LOC100758392 or LOC103158569

37. phosphatidylinositol-3,4,5-trisphosphate 3-phosphatase, nuclear (PI345P3Pn)
   h2o + 1-phosphatidyl-1d-myo-inositol 3,4,5-trisphosphate(7-) -> phosphate + phosphatidylinositol 4,5-bisphosphate  (nucleus)
   Genes: Pten

38. phosphatidylinositol 4,5-bisphosphate 3-kinase, nuclear (PI45P3Kn)
   atp c10h12n5o13p3 + phosphatidylinositol 4,5-bisphosphate -> H+ + adp c10h12n5o10p2 + 1-phosphatidyl-1d-myo-inositol 3,4,5-trisphosphate(7-)  (nucleus)

39. phosphatidylinositol-3,4-bisphosphate 3-phosphatase, nuclear (PI34P3Pn)
   h2o + 1-phosphatidyl-1d-myo-inositol 3,4-bisphosphate(5-) -> phosphate + 1-phosphatidyl-1d-myo-inositol 4-phosphate(3-)  (nucleus)
   Genes: Pten

40. phosphatidylinositol 4-phosphate 3-kinase, nuclear (PI4P3Kn)
   atp c10h12n5o13p3 + 1-phosphatidyl-1d-myo-inositol 4-phosphate(3-) -> H+ + adp c10h12n5o10p2 + 1-phosphatidyl-1d-myo-inositol 3,4-bisphosphate(5-)  (nucleus)